978_or_mb1_mdr_rdr_dp_mb2_lib_bz_fix (JorgeAEP/JorgeEspejel_MasterThesis): Propanoate metabolism
Organism: an organism or community that the file does not name
4 reactions and 4 genes.
The model file names no subsystems; reactions are grouped by the subsystem or pathway that their identifiers have in BiGG, VMH, KEGG or MetaCyc, so a group may be only a fragment of its pathway.

1. Acetyl-CoA synthase (propionate) (ACS2), EC 6.2.1.17
   ATP + CoA + Propionate (n-C3:0) => AMP + Propanoyl-CoA + Diphosphate  (cytosol)
   Genes: JMOCGI_03042

2. Propionyl-CoA carboxylase (PPCOAC), EC 6.4.1.3
   ATP + Bicarbonate + Propanoyl-CoA => ADP + H+ + (S)-Methylmalonyl-CoA + Phosphate  (cytosol)
   Genes: JMOCGI_01428 and JMOCGI_01448

3. PPNDH2
   FAD + Propanoyl-CoA <=> FADH2 + Propenoyl-CoA  (cytosol)
   Genes: JMOCGI_00789

4. (S)-Methylmalonate semialdehyde:NAD+ oxidoreductase (CoA-propanoylating) (MMTSAO), EC 1.2.1.27
   CoA + (S)-Methylmalonate semialdehyde + NAD+ => CO2 + NADH + Propanoyl-CoA  (cytosol)
   Genes: JMOCGI_00789